One subsystem of bsubtilis (hollowjellyfish0405/GEM-Analysis-gapseq-AlphaGEM-Zebrafish), a genome-scale metabolic model of an organism or community that the file does not name: 14 reactions and 3 genes.

- L-ribulose-5-phosphate <=> L-Xylulose 5-phosphate in the cytosol. Ribulose Phosphate 3 Epimerase (EC 5.1.3.1), encoded by sp_O34557_O34557.
- ribose-5-phosphate <=> D-Ribulose5-phosphate in the cytosol. D-ribose-5-phosphate aldose-ketose-isomerase (EC 5.3.1.6), no gene assigned.
- D-Ribulose5-phosphate <=> D-Xylulose5-phosphate in the cytosol. D-Ribulose-5-phosphate 3-epimerase (EC 5.1.3.1), encoded by sp_O34557_O34557.
- D-fructose-6-phosphate + Glyceraldehyde3-phosphate <=> D-Xylulose5-phosphate + D-Erythrose4-phosphate in the cytosol. D-Fructose 6-phosphate:D-glyceraldehyde-3-phosphate glycolaldehyde transferase (EC 2.2.1.1), encoded by sp_P45694_P45694.
- Glyceraldehyde3-phosphate + Sedoheptulose7-phosphate <=> ribose-5-phosphate + D-Xylulose5-phosphate in the cytosol. Sedoheptulose-7-phosphate:D-glyceraldehyde-3-phosphate glycolaldehyde transferase (EC 2.2.1.1), encoded by sp_P45694_P45694.
- ribose-5-phosphate + Aminofructose 6-phosphate <=> Sedoheptulose7-phosphate + Iminoerythrose 4-phosphate in the cytosol. sedoheptulose-7-phosphate:D-glyceraldehyde-3-phosphate glycolaldehydetransferase (EC 2.2.1.1), encoded by sp_P45694_P45694.
- Glyceraldehyde3-phosphate + Sedoheptulose7-phosphate <=> D-fructose-6-phosphate + D-Erythrose4-phosphate in the cytosol. sedoheptulose-7-phosphate:D-glyceraldehyde-3-phosphate glyceronetransferase (EC 2.2.1.2), encoded by sp_P19669_P19669.
- Glyceraldehyde3-phosphate + 6-O-phosphonato-beta-D-fructofuranose <=> D-Xylulose5-phosphate + D-Erythrose4-phosphate in the cytosol. beta-D-Fructose 6-phosphate:D-glyceraldehyde-3-phosphate glycolaldehyde transferase (EC 2.2.1.1), encoded by sp_P45694_P45694.
- TPP + D-Xylulose5-phosphate <=> Glyceraldehyde3-phosphate + 2-(1,2-Dihydroxyethyl)-TPP in the cytosol. D-xylulose-5-phosphate:thiamin diphosphate glycolaldehydetransferase (EC 2.2.1.1), encoded by sp_P45694_P45694.
- Glyceraldehyde3-phosphate + Sedoheptulose7-phosphate <=> D-Xylulose5-phosphate + alpha-D-Ribose 5-phosphate in the cytosol. Sedoheptulose-7-phosphate:D-glyceraldehyde-3-phosphate glycolaldehyde transferase (EC 2.2.1.1), encoded by sp_P45694_P45694.
- alpha-D-Ribose 5-phosphate <=> D-Ribulose5-phosphate in the cytosol. D-ribose-5-phosphate aldose-ketose-isomerase (EC 5.3.1.6), no gene assigned.
- Aminofructose 6-phosphate + alpha-D-Ribose 5-phosphate <=> Sedoheptulose7-phosphate + Iminoerythrose 4-phosphate in the cytosol. sedoheptulose-7-phosphate:D-glyceraldehyde-3-phosphate glycolaldehydetransferase (EC 2.2.1.1), encoded by sp_P45694_P45694.
- TPP + Sedoheptulose7-phosphate <=> ribose-5-phosphate + 2-(1,2-Dihydroxyethyl)-TPP in the cytosol. D-Sedoheptulose-7-phosphate:thiamin diphosphate glycolaldehydetransferase (EC 2.2.1.1), encoded by sp_P45694_P45694.
- TPP + Sedoheptulose7-phosphate <=> 2-(1,2-Dihydroxyethyl)-TPP + alpha-D-Ribose 5-phosphate in the cytosol. D-Sedoheptulose-7-phosphate:thiamin diphosphate glycolaldehydetransferase (EC 2.2.1.1), encoded by sp_P45694_P45694.

Genes: sp_P45694_P45694, sp_O34557_O34557, sp_P19669_P19669

Subsystem: pentose phosphate pathway (non-oxidative branch)